A KEGG organism pathway
Organism: Psychrobacillus sp. INOP01 (Prokaryotes > Bacteria > Bacilli > Psychrobacillus)
Projected from a reference pathway through KEGG orthologs, so not all of it need apply to this organism.

Genes
* secA2 (KD050_14780): accessory Sec system translocase SecA2 [K03070; EC 7.4.2.8]
* secA (KD050_16195): preprotein translocase subunit SecA [K03070; EC 7.4.2.8]
* secE (KD050_10015): preprotein translocase subunit SecE [K03073]
* secG (KD050_05060): preprotein translocase subunit SecG [K03075]
* secY (KD050_09815): preprotein translocase subunit SecY [K03076]
* ffh (KD050_17495): signal recognition particle protein [K03106; EC 3.6.5.4]
* ftsY (KD050_17485): signal recognition particle-docking protein FtsY [K03110]
* tatA (KD050_07060): twin-arginine translocase TatA/TatE family subunit [K03116]
* tatC (KD050_10470): sec-independent protein translocase protein TatC [K03118]
* yajC (KD050_02655): preprotein translocase subunit YajC [K03210]
* yidC (KD050_08325): membrane protein insertase YidC [K03217]
* yidC (KD050_10870): membrane protein insertase YidC [K03217]
* secDF (KD050_02635): protein translocase subunit SecDF [K12257]

This pathway is Bacterial secretion system - Psychrobacillus sp. INOP01.
KEGG pathway psyb03070
Class: Environmental Information Processing > Membrane transport
